One subsystem of Path2Models BMID000000141220, a genome-scale metabolic model of Escherichia coli O81 (strain ED1a): 1 reaction and 3 genes.
The model assigns no subsystems; reactions are grouped by the KEGG pathway of their KEGG reaction, so a group may be only a fragment of its pathway. Arrows are two-way because the pipeline did not curate directions.

- indole + D-glyceraldehyde 3-phosphate ⇌ (1S,2R)-1-C-(indol-3-yl)glycerol 3-phosphate(2-) in the intracellular. (1S,2R)-1-C-(indol-3-yl)glycerol 3-phosphate D-glyceraldehyde-3-phosphate-lyase (EC 4.1.2.8, 4.2.1.20), encoded by ECED1_1467 or MetaCyc_GJCU_1490_MONOMER or MetaCyc_GJCU_1491_MONOMER.

Genes: ECED1_1467, MetaCyc_GJCU_1490_MONOMER, MetaCyc_GJCU_1491_MONOMER

Subsystem: Benzoxazinoid biosynthesis